One subsystem of 778_or_mb1_mdr_rdr_dp_mb2_lib_bz_fix (JorgeAEP/JorgeEspejel_MasterThesis), a genome-scale metabolic model of an organism or community that the file does not name: 12 reactions and 14 genes.
The model file names no subsystems; reactions are grouped by the subsystem or pathway that their identifiers have in BiGG, VMH, KEGG or MetaCyc, so a group may be only a fragment of its pathway.

1. D Amino acid dehydrogenase
   FAD + H2O + D-Lysine -> FADH2 + Ammonium + 6-Amino-2-oxohexanoate  (cytosol)
   Genes: CMBLPF_04120 or CMBLPF_05851

2. PPD2CSPp spontaneous cyclization reaction
   6-Amino-2-oxohexanoate -> Delta1-Piperideine-2-carboxylate + H2O  (cytosol)
   Genes: none (spontaneous)

3. L PipecolateNADP 2 oxidoreductase, EC 1.5.1.1, 1.5.1.21, 1.5.1.25
   Delta1-Piperideine-2-carboxylate + H+ + NADPH -> L-pipecolic acid; piperidine-2-carboxylic acid + NADP+  (cytosol)
   Genes: CMBLPF_00774

4. L Pipecolateoxygen 1 6 oxidoreductase, EC 1.5.3.7
   L-pipecolic acid; piperidine-2-carboxylic acid + O2 -> Hydrogen peroxide + H+ + 2,3,4,5-Tetrahydropyridine-2-carboxylate  (cytosol)
   Genes: CMBLPF_02711

5. AAPSAS, EC 1.2.1.31, 1.4.1.18
   H2O + H+ + 2,3,4,5-Tetrahydropyridine-2-carboxylate <-> L 2 Aminoadipate 6 semialdehyde  (cytosol)
   Genes: none (spontaneous)

6. L-aminoadipate-semialdehyde dehydrogenase (NADH), EC 1.2.1.31
   L 2 Aminoadipate 6 semialdehyde + H2O + NAD+ -> L 2 Aminoadipate + 2 H+ + NADH  (cytosol)
   Genes: CMBLPF_04067 or CMBLPF_04398

7. 2 aminoadipate transaminase, EC 2.6.1.39
   2 Oxoadipate + L-Glutamate <-> L 2 Aminoadipate + 2-Oxoglutarate  (cytosol)
   Genes: CMBLPF_01425 or CMBLPF_05654

8. 5-aminopentanoate:2-oxoglutarate aminotransferase, EC 2.6.1.48
   5-Aminopentanoate + 2-Oxoglutarate <-> L-Glutamate + 5-Oxopentanoate  (cytosol)

9. Glutarate-semialdehyde:NAD+ oxidoreductase, EC 1.2.1.20
   H2O + NAD+ + 5-Oxopentanoate <-> Glutarate + 2 H+ + NADH  (cytosol)
   Genes: CMBLPF_02714 or CMBLPF_04227

10. Glutaryl-CoA synthetase, EC 6.2.1.6
   ATP + CoA + Glutarate -> ADP + Glutaryl-CoA mitochondria + Phosphate  (cytosol)
   Genes: CMBLPF_03906

11. Glutaryl CoAdihydrolipoamide S succinyltransferase, EC 2.3.1.61
   S-Glutaryldihydrolipoamide + CoA <-> Dihydrolipoamide + Glutaryl-CoA mitochondria  (cytosol)
   Genes: CMBLPF_03904 or CMBLPF_03905

12. Glutaryl-CoA dehydrogenase (citosol), EC 1.3.8.6, 1.3.99.7
   FAD + H+ + Glutaryl-CoA mitochondria -> Crotonoyl-CoA + CO2 + FADH2  (cytosol)
   Genes: CMBLPF_06152

Subsystem: Lysine metabolism